84030.0 (lanl/friendlyNets): genome-scale metabolic model of Lacrimispora saccharolytica
File 84030.0.xml in the GitHub repository lanl/friendlyNets.

The model has 1119 reactions, 1040 metabolites and 980 genes. Metabolites by compartment: cytosol 947, extracellular space 93.
The model file names no subsystems; reactions are grouped by the subsystem or pathway that their identifiers have in BiGG, VMH, KEGG or MetaCyc, so a group may be only a fragment of its pathway.

Subsystems (reactions, genes):
- Reactions with no subsystem: 212, 217
- Transport: 107, 226
- Exchange and demand reactions: 96, 0
- Pyrimidine metabolism: 73, 50
- Purine metabolism: 72, 65
- Porphyrin and chlorophyll metabolism: 34, 28
- Fatty acid biosynthesis: 24, 12
- Cysteine and methionine metabolism: 21, 25
- Glycine, serine and threonine metabolism: 21, 32
- Phenylalanine, tyrosine and tryptophan biosynthesis: 21, 17
- Arginine and proline metabolism: 20, 27
- Pentose and glucuronate interconversions: 17, 20
- Glycolysis / Gluconeogenesis: 15, 24
- Alanine, aspartate and glutamate metabolism: 15, 24
- Lysine biosynthesis: 15, 12
- Pentose phosphate pathway: 15, 24
- Starch and sucrose metabolism: 14, 20
- Amino sugar and nucleotide sugar metabolism: 13, 16
- Nicotinate and nicotinamide metabolism: 13, 12
- Galactose metabolism: 13, 29
- Pantothenate and CoA biosynthesis: 12, 9
- Ubiquinone and other terpenoid-quinone biosynthesis: 12, 5
- Histidine metabolism: 11, 11
- Terpenoid backbone biosynthesis: 11, 9
- One carbon pool by folate: 10, 12
- Valine, leucine and isoleucine biosynthesis: 10, 9
- Fructose and mannose metabolism: 10, 13
- biotin biosynthesis I: 10, 3
- Riboflavin metabolism: 9, 5
- Thiamine metabolism: 9, 7
- Pyruvate metabolism: 9, 13
- Fatty Acid Degradation: 8, 2
- Peptidoglycan biosynthesis: 7, 6
- Glyoxylate and dicarboxylate metabolism: 7, 8
- Streptomycin biosynthesis: 6, 10
- Citrate cycle (TCA cycle): 6, 6
- Glycerophospholipid metabolism: 6, 6
- Valine, leucine and isoleucine degradation: 6, 3
- Propanoate metabolism: 6, 12
- Fatty acid elongation: 6, 1
- Lipopolysaccharide biosynthesis: 6, 8
- Biotin metabolism: 6, 1
- Vitamin B6 metabolism: 6, 5
- Methane metabolism: 5, 5
- Folate biosynthesis: 5, 7
- molybdenum cofactor biosynthesis: 5, 5
- Nitrogen metabolism: 4, 4
- Glycerolipid metabolism: 4, 7
- Inositol phosphate metabolism: 4, 4
- D-Alanine metabolism: 3, 5
- Sulfur metabolism: 3, 2
- D-Glutamine and D-glutamate metabolism: 3, 3
- ubiquinol-8 biosynthesis (eukaryotic): 3, 0
- glycine biosynthesis II: 3, 0
- Lysine degradation: 2, 1
- Taurine and hypotaurine metabolism: 2, 2
- Phenylalanine metabolism: 2, 10
- Carbon fixation in photosynthetic organisms: 2, 6
- Lipoic acid metabolism: 2, 2
- fructoselysine and psicoselysine degradation: 2, 4
- Tryptophan metabolism: 2, 1
- Butanoate metabolism: 2, 4
- Glutathione metabolism: 2, 3
- ATP biosynthesis: 2, 18
- adenosylcobalamin biosynthesis II (aerobic): 2, 1
- long-chain fatty acid activation: 2, 2
- superpathway of chorismate metabolism: 2, 0
- S-adenosyl-L-methionine cycle I: 1, 1
- (aminomethyl)phosphonate degradation: 1, 2
- 2-deoxy-D-glucose 6-phosphate degradation: 1, 1
- Steroid hormone biosynthesis: 1, 1
- L-lysine biosynthesis I: 1, 2
- glycerol degradation I: 1, 1
- superoxide radicals degradation: 1, 3
- Benzoate degradation: 1, 2
- rubber biosynthesis: 1, 2
- glycerol degradation V: 1, 4
- Tyrosine metabolism: 1, 1
- aerobic respiration I (cytochrome c): 1, 2
- ophiobolin F biosynthesis: 1, 3
- Synthesis and degradation of ketone bodies: 1, 1
- Selenocompound metabolism: 1, 1
- Aminobenzoate degradation: 1, 1
- 9-decynoate biosynthesis: 1, 2
- muropeptide degradation: 1, 1
- sedoheptulose bisphosphate bypass: 1, 3
- Xylene degradation: 1, 1
- thiamine diphosphate biosynthesis I (E. coli): 1, 1
- cytidylyl molybdenum cofactor biosynthesis: 1, 3
- prenylated FMNH2 biosynthesis: 1, 1
- reductive acetyl coenzyme A pathway I (homoacetogenic bacteria): 1, 1
- pyruvate fermentation to acetate and lactate I: 1, 3
- methylerythritol phosphate pathway I: 1, 1
- glycogen degradation I: 1, 2
- L-lysine degradation VII: 1, 0
- poly(ribitol phosphate) wall teichoic acid biosynthesis I (B. subtilis): 1, 0
- enterobacterial common antigen biosynthesis: 1, 0
- assimilatory sulfate reduction II: 1, 0

Biomass reaction biomass: 0.00719528 Mn2+ + 0.0251172 Phosphatidylglycerol dioctadecanoyl + 0.00309563 Stearoyllipoteichoic acid (n=24), linked, unsubstituted + 0.00309563 Stearoyllipoteichoic acid (n=24), linked, glucose substituted + 0.0251172 phosphatidylethanolamine dioctadecanoyl + 0.00719528 Heme + 0.0251172 Stearoylcardiolipin (B. subtilis) + 0.00309563 Stearoyllipoteichoic acid (n=24), linked, N-acetyl-D-glucosamine + 0.00309563 tcam + 0.00719528 Ca2+ + 0.00309563 Stearoyllipoteichoic acid (n=24), linked, D-alanine substituted + 0.0116907 dGTP + 0.00719528 S-Adenosyl-L-methionine + 0.409331 Glycine + 0.176189 L-Phenylalanine + RNA transcription + Protein biosynthesis + 0.00719528 Siroheme + 0.161028 L-Proline + 0.00719528 Calomide + 0.00719528 Tetrahydrofolate + 0.00719528 FAD + 0.0544956 L-Tryptophan + 0.0151845 TTP + 0.0424026 GTP + 0.00309563 glycerol teichoic acid (n=45), linked, unsubstituted + 0.11104 L-Tyrosine + 0.186842 L-Threonine + 0.267561 L-Alanine + 0.00719528 Sulfate + 0.0261242 CTP + 0.261005 L-Glutamine + 41.2914 ATP + 0.00719528 NADP + 0.056954 L-Cysteine + 0.00719528 Fe2+ + 0.00719528 BIOT + 0.193398 L-Arginine + 0.00719528 Putrescine + 0.34746 L-Leucine + 0.00719528 UDP-N-acetylglucosamine + 0.00719528 CoA + 0.00719528 ACP + 0.00719528 Spermidine + 0.148326 L-Aspartate + 0.00719528 TPP + 0.00309563 glycerol teichoic acid (n=45), linked, D-ala substituted + 0.00719528 Mg + 0.00309563 Bactoprenyl diphosphate + 0.00719528 NAD + DNA replication + 0.261005 L-Glutamate + 0.00309563 Peptidoglycan polymer (n subunits) + 0.0151845 dATP + 0.00719528 FMN + 0.00719528 K+ + 0.216753 L-Serine + 0.00719528 GSH + 0.00719528 Zn2+ + 0.00719528 Menaquinone 8 + 0.307716 L-Valine + 0.148326 L-Asparagine + 41.257 H+ + 0.0819482 L-Histidine + 0.113498 L-Methionine + 0.00719528 Cl- + 0.0116907 dCTP + 0.00719528 Riboflavin + 0.270429 L-Isoleucine + 0.0282247 UTP + 0.00719528 5-Methyltetrahydrofolate + 0.00719528 fe3 + 0.323695 L-Lysine + 0.00719528 10-Formyltetrahydrofolate + 0.00309563 glycerol teichoic acid (n=45), linked, glucose substituted + 0.00719528 Ubiquinone-8 + 0.00719528 Co2+ + 0.00719528 Cu2+ + 0.00719528 Pyridoxal phosphate + 0.00719528 2-Demethylmenaquinone 8 => 0.00719528 apo-ACP + Biomass + 0.00719528 Cobinamide + 41.2498 Phosphate + 0.00719528 Dimethylbenzimidazole + 41.257 ADP + 0.0123825 Peptidoglycan polymer (n-1 subunits) + 45.354 H2O + 0.184897 PPi